AGORA2 Escherichia coli 97 0003: Flavonoid, isoflavonoid, and polyphenol metabolism
Organism: Escherichia coli 97 0003
24 reactions and 21 genes.

1. S-Adenosyl-L-methionine:zymosterol C-methyltransferase (AMZMT)
   S-Adenosyl-L-methionine + zymosterol <=> S-Adenosyl-L-homocysteine + Fecosterol + proton  (cytosol)
   Genes: WP_000816232.1 or EC970003_RS07320

2. S-Adenosyl-L-methionine: Cycloartenol Methyltransferase (CARTNLMT)
   S-Adenosyl-L-methionine + Cycloartenol <=> 24-Methylenecycloartanol + S-Adenosyl-L-homocysteine + proton  (cytosol)
   Genes: WP_000816232.1 or EC970003_RS07320

3. S-Adenosyl-L-methionine:cytochrome-c-L-lysine N6-methyltransferase (CCLYSMT)
   Protein N6,N6-dimethyl-L-lysine + S-Adenosyl-L-methionine <=> Protein N6,N6,N6-trimethyl-L-lysine + S-Adenosyl-L-homocysteine  (cytosol)
   Genes: EC970003_RS10225

4. S-Adenosyl-L-methionine:calmodulin-L-lysine N6-methyltransferase (CLYSMT)
   S-Adenosyl-L-methionine + Calmodulin L-lysine <=> S-Adenosyl-L-homocysteine + Calmodulin N6-methyl-L-lysine + proton  (cytosol)
   Genes: EC970003_RS10225

5. S-adenosyl-L-methionine:16-methoxy-2,3-dihydro-3-hydroxytabersonine N-methyltransferase (MDHHTMT)
   16-Methoxy-2,3-dihydro-3-hydroxytabersonine + S-Adenosyl-L-methionine <=> S-Adenosyl-L-homocysteine + Deacetoxyvindoline + proton  (cytosol)
   Genes: EC970003_RS22165 or WP_000805473.1

6. S-Adenosyl-L-methionine:5,7,4-trihydroxyflavone 4-O-methyltransferase (SMTHFMT)
   S-Adenosyl-L-methionine + Apigenin <=> Acacetin + S-Adenosyl-L-homocysteine + proton  (cytosol)
   Genes: EC970003_RS13410 or WP_000098902.1

7. hydroxycinnamoyl-CoA:anthocyanidin 3,5-diglucoside 5-O-glucoside-6-O-hydroxycinnamoyltransferase (HCCOAHCLT)
   Caffeoyl-CoA + Pelargonidin 3,5-di-beta-D-glucoside <=> Coenzyme A + proton + Pelargonidin 3-glucoside 5-caffeoylglucoside  (cytosol)
   Genes: EC970003_RS02845

8. hydroxycinnamoyl-CoA:anthocyanidin 3,5-diglucoside 5-O-glucoside-6-O-hydroxycinnamoyltransferase (HCCOAHCMLT)
   Caffeoyl-CoA + Delphinidin 3,5-diglucoside <=> Coenzyme A + Delphinidin 3-glucoside 5-caffoyl-glucoside + proton  (cytosol)
   Genes: EC970003_RS02845

9. hydroxycinnamoyl-CoA:anthocyanidin 3,5-diglucoside 5-O-glucoside-6-O-hydroxycinnamoyltransferase (HCCOAHCT)
   4-coumaroyl-CoA(4-) + Pelargonidin 3,5-di-beta-D-glucoside <=> Pelargonidin 3-O-beta-D-glucoside 5-O-(6-coumaroyl-beta-D-glucoside) + Coenzyme A  (cytosol)
   Genes: EC970003_RS02845

10. hydroxycinnamoyl-CoA:anthocyanidin 3,5-diglucoside 5-O-glucoside-6-O-hydroxycinnamoyltransferase (HCLCOAHCT)
   4-coumaroyl-CoA(4-) + Delphinidin 3,5-diglucoside <=> Delphinidin 3-O-beta-D-glucoside 5-O-(6-coumaroyl-beta-D-glucoside) + Coenzyme A  (cytosol)
   Genes: EC970003_RS02845

11. hydroxycinnamoyl-CoA:anthocyanidin 3,5-diglucoside 5-O-glucoside-6-O-hydroxycinnamoyltransferase (HCMLCOAHCLT)
   Caffeoyl-CoA + Cyanin <=> Cyanidin 3-glucoside 5-caffeoylglucoside + Coenzyme A + proton  (cytosol)
   Genes: EC970003_RS02845

12. hydroxycinnamoyl-CoA:anthocyanidin 3,5-diglucoside 5-O-glucoside-6-O-hydroxycinnamoyltransferase (HCMLCOAHCT)
   4-coumaroyl-CoA(4-) + Cyanin <=> Cyanidin 3-O-beta-D-glucoside 5-O-(6-coumaroyl-beta-D-glucoside) + Coenzyme A  (cytosol)
   Genes: EC970003_RS02845

13. Kievitone-hydrate hydro-lyase (KVTNHHL)
   Kievitone hydrate <=> Water + Kievitone  (cytosol)
   Genes: EC970003_RS15105

14. 4-Methylumbelliferyl-acetate acylhydrolase (MBFRLAAH)
   4-Methylumbelliferyl acetate + Water <=> Acetate + proton + Hymecromone  (cytosol)
   Genes: WP_000801803.1 or EC970003_RS20325

15. Malonyl-CoA:anthranilate N-malonyltransferase (MCOAMT)
   anthranilate + Malonyl-CoA <=> Coenzyme A + N-Malonylanthranilate  (cytosol)
   Genes: EC970003_RS22020 or WP_001186649.1

16. (R)-mandelate:NAD+ 2-oxidoreductase (MNDLTOR)
   Nicotinamide adenine dinucleotide + (R)-Mandelate <=> Benzoylformate + proton + Nicotinamide adenine dinucleotide - reduced  (cytosol)
   Genes: EC970003_RS04655 or WP_000799956.1

17. Orsellinate carboxy-lyase (OCL)
   proton + Orsellinate <=> Carbon dioxide + Orcinol  (cytosol)
   Genes: WP_000863205.1

18. quercetin:oxygen 2,3-oxidoreductase (decyclizing) (QRCTNOR)
   O2 + Quercetin <=> 2-Protocatechoylphloroglucinolcarboxylate + carbon monoxide  (cytosol)
   Genes: WP_000639806.1

19. (R)-(+)-Citronellal:NAD+ Oxidoreductase (RCTRNLOR)
   Water + Nicotinamide adenine dinucleotide + (R)-(+)-Citronellal <=> Citronellate + 2 proton + Nicotinamide adenine dinucleotide - reduced  (cytosol)
   Genes: WP_000799956.1 or EC970003_RS04655

20. (S)-(-)-Citronellal:NAD+ Oxidoreductase (SCTRNLOR)
   Water + Nicotinamide adenine dinucleotide + (S)-3,7-Dimethyloct-6-enal <=> Citronellate + 2 proton + Nicotinamide adenine dinucleotide - reduced  (cytosol)
   Genes: WP_000799956.1 or EC970003_RS04655

21. thiomorpholine-3-carboxylate:NADP+ 5,6-oxidoreductase (TMCOR)
   Nicotinamide adenine dinucleotide phosphate + Thiomorpholine 3-carboxylate <=> 3,4-Dehydrothiomorpholine-3-carboxylate + proton + Nicotinamide adenine dinucleotide phosphate - reduced  (cytosol)
   Genes: WP_001028088.1 or EC970003_RS18020

22. thiomorpholine-3-carboxylate:NAD+ 5,6-oxidoreductase (TMRPNCOR)
   Nicotinamide adenine dinucleotide + Thiomorpholine 3-carboxylate <=> 3,4-Dehydrothiomorpholine-3-carboxylate + proton + Nicotinamide adenine dinucleotide - reduced  (cytosol)
   Genes: WP_001028088.1 or EC970003_RS18020

23. violaxanthin-neoxanthin isomerase (epoxide-opening) (VXNTHNNI)
   Violaxanthin <=> Neoxanthin  (cytosol)
   Genes: EC970003_RS22850 or EC970003_RS19105

24. violaxanthin-neoxanthin isomerase (epoxide-opening) (VXTHNNXI)
   9-cis-Neoxanthin <=> 9-cis-Violaxanthin  (cytosol)
   Genes: EC970003_RS22850 or EC970003_RS19105

Genes: WP_000816232.1, EC970003_RS07320, EC970003_RS10225, EC970003_RS02845, EC970003_RS15105, WP_000801803.1, EC970003_RS20325, EC970003_RS22020, WP_001186649.1, EC970003_RS22165, WP_000805473.1, EC970003_RS04655, WP_000799956.1, WP_000863205.1, WP_000639806.1, EC970003_RS13410, WP_000098902.1, WP_001028088.1, EC970003_RS18020, EC970003_RS22850, EC970003_RS19105